Selenocompound metabolism in Streptococcus equi subsp. equi
Subsystem of 148942.549 (emmamglass/Bacterial_Pathogens_GENRE_Database), a genome-scale metabolic model of Streptococcus equi subsp. equi. It holds 7 reactions and 17 genes.
The model file names no subsystems; reactions are grouped by the subsystem or pathway that their identifiers have in BiGG, VMH, KEGG or MetaCyc, so a group may be only a fragment of its pathway.
Identifiers like rpe:RPE_1761 are KEGG genes, often of other species, which seem to stand in for this genome's matching genes.

reaction | equation | compartment | EC | gene rule | PMID
ATP:selenate adenylyltransferase | Selenate + ATP <-> PPi + Adenylylselenate | cytosol | 2.7.7.4 | rpe:RPE_1761 or bvl:BF3285c1_0489 or gur:Gura_3828 or dvn:HQ394_03370 or fer:FNB15_04195 | -
Selenocystathionine L-homocysteine-lyase (deaminating) | Selenocystathionine + H2O <-> Selenohomocysteine + NH3 + Pyruvate | cytosol | 4.4.1.8 | tta:Theth_1508 | -
5-methyltetrahydropteroyltri-L-glutamate:L-selenohomocysteine Se-methyltransferase | 5-Methyltetrahydropteroyltri-L-glutamate + Selenohomocysteine <-> Tetrahydropteroyltri-L-glutamate + Selenomethionine | cytosol | 2.1.1.13, 2.1.1.14 | daa:AKL17_2636 | -
Selenomethionine:tRNAMet ligase (AMP-forming) | ATP + 2 H+ + Selenomethionine + tRNA(Met) <-> Selenomethionyl-tRNA(Met) + PPi + AMP | cytosol | 6.1.1.10 | seq:SZO_14760 | -
Hydrogen selenide:NADP+ oxidoreductase | Selenite + 3 NADPH + 4 H+ <-> 3 H2O + 3 NADP + Selenide | cytosol | 1.8.1.-, 1.8.1.9 | tfa:BW733_11380 or taci:TDSAC_0959 or eao:BD94_2274 or bprs:CK3_07190 or bprc:D521_1445 or sezo:SeseC_02113 | -
CHLREDRAFT_179884 aminotransferase-like protein [SP:A8JGE3_CHLRE] | Selenocysteine + AH2 <-> L-Alanine + Selenide + A | cytosol | 4.4.1.16 | cuj:CUL131002_1183c or sezo:SeseC_02268 or rvi:RVIR1_05940 | -
methaneselenol:NADP+ oxidoreductase | Methylselenic acid + 2 NADPH + 3 H+ <-> Methaneselenol + 2 H2O + 2 NADP | cytosol | 1.8.1.9 | tfa:BW733_11380 or taci:TDSAC_0959 or eao:BD94_2274 or bprs:CK3_07190 or bprc:D521_1445 or sezo:SeseC_02113 | -